One subsystem of gaz_fluxes_update (AzizBenA/iABA974_SoF1_GEM), a genome-scale metabolic model of an organism or community that the file does not name: 4 reactions.
The model file names no subsystems; reactions are grouped by the subsystem or pathway that their identifiers have in BiGG, VMH, KEGG or MetaCyc, so a group may be only a fragment of its pathway.

1. Galacturonate dehydrogenase
   D-Galacturonate + H2O + NAD+ <=> D-Galactarate + 2 H+ + NADH  (cytosol)

2. Glucoronate dehydrogenase
   D-Glucuronate + H2O + NAD+ <=> D-Glucarate + 2 H+ + NADH  (cytosol)

3. 5 dehydro 4 deoxyglucarate dehydratase   decarboxylating
   5-Dehydro-4-deoxy-D-glucarate + H+ => 2 5 Dioxopentanoate + CO2 + H2O  (cytosol)

4. Ketoglutarate semialdehyde dehydrogenase
   2 5 Dioxopentanoate + H2O + NADP+ <=> 2-Oxoglutarate + 2 H+ + NADPH  (cytosol)

Subsystem: Alternate Carbon, Ascorbate and Aldarate Metabolism